bin26.fa_assembly.RAST.mdl (vicru93/Community-scale-metabolic-modelling-in-AD): Nitrogen metabolism
Organism: an organism or community that the file does not name
4 reactions and 2 genes.
The model file names no subsystems; reactions are grouped by the subsystem or pathway that their identifiers have in BiGG, VMH, KEGG or MetaCyc, so a group may be only a fragment of its pathway.

1. nitrous-oxide:NAD+ oxidoreductase (rxn01806_c0), EC 1.7.1.14
   NADH [cytosol] + H+ [cytosol] + 2 NO [extracellular space] → H2O [cytosol] + NAD [cytosol] + Nitrous oxide [extracellular space]
   Genes: bin26.fa_assembly.RAST.CDS.1341_mRNA and bin26.fa_assembly.RAST.CDS.1341

2. carbamate hydro-lyase (rxn05064_c0), EC 3.5.1.110, 4.2.1.104
   2 H+ + Carbamate → CO2 + NH3  (cytosol)

3. carbonate hydro-lyase (carbon-dioxide-forming) (rxn00102_c0), EC 4.2.1.1
   H2O + CO2 → H+ + H2CO3  (cytosol)

4. nitrite Reductase (Ubiquinole-8, periplasm) (rxn13647_c0)
   2 H+ + Nitrite + 3 Ubiquinol-8 → 2 H2O + NH3 + 3 Ubiquinone-8  (cytosol)